Pentose and glucuronate interconversions in an organism or community that the file does not name
Subsystem of 1496.2542.PATRIC.KEGGprot.bhi (csbl/cdifficile_diet_interactions), a genome-scale metabolic model of an organism or community that the file does not name. It holds 8 reactions and 17 genes.
The model file names no subsystems; reactions are grouped by the subsystem or pathway that their identifiers have in BiGG, VMH, KEGG or MetaCyc, so a group may be only a fragment of its pathway.
Identifiers like cdc:CD196_2792 are KEGG genes, often of other species, which seem to stand in for this genome's matching genes.

1. D-Altronate Hydro-Lyase (2-Dehydro-3-Deoxy-D-Gluconate-Forming) (rxn01122_c), EC 4.2.1.7
   D-Altronate -> 2-keto-3-deoxygluconate + H2O  (cytosol)
   Genes: cdc:CD196_2792 or cdf:CD630_30020 or cdf:CD630_28710 or cdc:CD196_2721

2. 2,3-cis-polyol(DPN) dehydrogenase (C3-5) (rxn37675_c), EC 1.1.1.9
   Xylitol + NAD <-> NADH + H+ + D-Lyxulose  (cytosol)
   Genes: cdc:CD196_0447 or cdc:CD196_2134 or cdc:CD196_2167 or cdc:CD196_2166

3. Xylulokinase (rxn32122_c), EC 2.7.1.17
   D-Lyxulose + ATP <-> ADP + H+ + D-Xylulose5-phosphate  (cytosol)
   Genes: cdc:CD196_2852

4. L-ribulose-5-phosphate 4-epimerase (rxn04082_c), EC 5.1.3.4
   L-ribulose-5-phosphate <-> D-Xylulose5-phosphate  (cytosol)
   Genes: cdc:CD196_2133 or cdc:CD196_0046

5. D-xylose aldose-ketose-isomerase (rxn38835_c), EC 5.3.1.5
   alpha-D-Xylose <-> D-Lyxulose  (cytosol)
   Genes: cdc:CD196_2851

6. 2-Dehydro-3-Deoxy-D-Pentonate Glycolaldehyde-Lyase (Pyruvate-Forming) (rxn01306_c), EC 4.1.2.28
   2-Dehydro-3-deoxy-D-xylonate <-> Glycolaldehyde + Pyruvate  (cytosol)
   Genes: lrs:PX52LOC_00995 or cdc:CD196_2789

7. GALU (rxn38117_c), EC 2.7.7.9
   UTP + Glucose-1-phosphate <-> PPi + UDP-glucose  (cytosol)
   Genes: cdc:CD196_2556 or cdf:CD630_34880

8. 2,5-dioxopentanoate:NADP+ 5-oxidoreductase (rxn00196_c), EC 1.2.1.26, 1.2.1.3
   2,5-Dioxopentanoate + H2O + NADP <-> NADPH + 2-Oxoglutarate + 2 H+  (cytosol)
   Genes: cdc:CD196_2070